A KEGG organism pathway
Organism: Leptotrichia sp. oral taxon 212 (Prokaryotes > Bacteria > Fusobacteriota > Leptotrichia)
Projected from a reference pathway through KEGG orthologs, so not all of it need apply to this organism.
Only part of this genome's gene assignments is listed here.

Reaction sequence 1:
1) Chorismate <=> Anthranilate. Chorismate + Ammonia <=> Anthranilate + Pyruvate + H2O (R00985, EC 4.1.3.27). Catalysed by anthranilate synthase component I: AMK43_01680; anthranilate synthase/phosphoribosyltransferase: AMK43_01675. Alternatively: Chorismate + L-Glutamine <=> Anthranilate + Pyruvate + L-Glutamate (R00986, EC 4.1.3.27). Catalysed by anthranilate synthase component I: AMK43_01680; anthranilate synthase/phosphoribosyltransferase: AMK43_01675.
2) Anthranilate <=> N-(5-Phospho-D-ribosyl)anthranilate. N-(5-Phospho-D-ribosyl)anthranilate + Diphosphate <=> Anthranilate + 5-Phospho-alpha-D-ribose 1-diphosphate (R01073, EC 2.4.2.18). Catalysed by anthranilate synthase/phosphoribosyltransferase: AMK43_01675.
3) N-(5-Phospho-D-ribosyl)anthranilate <=> 1-(2-Carboxyphenylamino)-1-deoxy-D-ribulose 5-phosphate (R03509, EC 5.3.1.24). Catalysed by phosphoribosylanthranilate isomerase: AMK43_01665.
4) 1-(2-Carboxyphenylamino)-1-deoxy-D-ribulose 5-phosphate <=> Indoleglycerol phosphate. 1-(2-Carboxyphenylamino)-1-deoxy-D-ribulose 5-phosphate <=> Indoleglycerol phosphate + CO2 + H2O (R03508, EC 4.1.1.48). Catalysed by indole-3-glycerol phosphate synthase: AMK43_01670.
5) Indoleglycerol phosphate <=> L-Tryptophan. L-Serine + Indoleglycerol phosphate <=> L-Tryptophan + D-Glyceraldehyde 3-phosphate + H2O (R02722, EC 4.2.1.20). Catalysed by tryptophan synthase alpha chain: AMK43_01655; tryptophan synthase beta chain: AMK43_01660.

Reaction sequence 2:
1) L-Aspartate <=> 4-Phospho-L-aspartate. ATP + L-Aspartate <=> ADP + 4-Phospho-L-aspartate (R00480, EC 2.7.2.4). Catalysed by aspartate kinase: AMK43_06610, AMK43_07690.
2) 4-Phospho-L-aspartate <=> L-Aspartate 4-semialdehyde. L-Aspartate 4-semialdehyde + Orthophosphate + NADP+ <=> 4-Phospho-L-aspartate + NADPH + H+ (R02291, EC 1.2.1.11). Catalysed by aspartate-semialdehyde dehydrogenase: AMK43_07675.
3) L-Aspartate 4-semialdehyde <=> L-Homoserine. L-Homoserine + NAD+ <=> L-Aspartate 4-semialdehyde + NADH + H+ (R01773, EC 1.1.1.3). Catalysed by homoserine dehydrogenase: AMK43_06615. Alternatively: L-Homoserine + NADP+ <=> L-Aspartate 4-semialdehyde + NADPH + H+ (R01775, EC 1.1.1.3). Catalysed by homoserine dehydrogenase: AMK43_06615.
4) L-Homoserine <=> O-Phospho-L-homoserine. ATP + L-Homoserine <=> ADP + O-Phospho-L-homoserine (R01771, EC 2.7.1.39). Catalysed by homoserine kinase: AMK43_04985.
5) O-Phospho-L-homoserine <=> L-Threonine. O-Phospho-L-homoserine + H2O <=> L-Threonine + Orthophosphate (R01466, EC 4.2.3.1). Catalysed by threonine synthase: AMK43_06095.

Reaction sequence 3 (genes listed for only part of it):
1) 3-Methyl-2-oxobutanoic acid + Acetyl-CoA <=> alpha-Isopropylmalate. alpha-Isopropylmalate + CoA <=> Acetyl-CoA + 3-Methyl-2-oxobutanoic acid + H2O (R01213, EC 2.3.3.13). Catalysed by 2-isopropylmalate synthase: AMK43_08090.
2) alpha-Isopropylmalate <=> (2R,3S)-3-Isopropylmalate. alpha-Isopropylmalate <=> 2-Isopropylmaleate + H2O (R03968, EC 4.2.1.33). Catalysed by 3-isopropylmalate/(R)-2-methylmalate dehydratase small subunit: leuD (AMK43_08010). Then: (2R,3S)-3-Isopropylmalate <=> 2-Isopropylmaleate + H2O (R04001, EC 4.2.1.33). Catalysed by 3-isopropylmalate/(R)-2-methylmalate dehydratase small subunit: leuD.
3) (2R,3S)-3-Isopropylmalate => 4-Methyl-2-oxopentanoate. Reaction R04426 then R01652.

Reaction sequence 4 (genes listed for only part of it):
1) L-Aspartate <=> 4-Phospho-L-aspartate. Reaction R00480 (AMK43_06610, AMK43_07690), as in step 1 of reaction sequence 2.
2) 4-Phospho-L-aspartate <=> L-Aspartate 4-semialdehyde. Reaction R02291 (AMK43_07675), as in step 2 of reaction sequence 2.
3) L-Aspartate 4-semialdehyde <=> (2S,4S)-4-Hydroxy-2,3,4,5-tetrahydrodipicolinate. L-Aspartate 4-semialdehyde + Pyruvate <=> (2S,4S)-4-Hydroxy-2,3,4,5-tetrahydrodipicolinate + H2O (R10147, EC 4.3.3.7). Catalysed by 4-hydroxy-tetrahydrodipicolinate synthase: AMK43_07680.
4) (2S,4S)-4-Hydroxy-2,3,4,5-tetrahydrodipicolinate <=> 2,3,4,5-Tetrahydrodipicolinate. 2,3,4,5-Tetrahydrodipicolinate + NAD+ + H2O <=> (2S,4S)-4-Hydroxy-2,3,4,5-tetrahydrodipicolinate + NADH + H+ (R04198, EC 1.17.1.8). Catalysed by 4-hydroxy-tetrahydrodipicolinate reductase: AMK43_04355. Alternatively: 2,3,4,5-Tetrahydrodipicolinate + NADP+ + H2O <=> (2S,4S)-4-Hydroxy-2,3,4,5-tetrahydrodipicolinate + NADPH + H+ (R04199, EC 1.17.1.8). Catalysed by 4-hydroxy-tetrahydrodipicolinate reductase: AMK43_04355.
5) 2,3,4,5-Tetrahydrodipicolinate <=> LL-2,6-Diaminoheptanedioate. Reaction R07613.
6) LL-2,6-Diaminoheptanedioate <=> meso-2,6-Diaminoheptanedioate (R02735, EC 5.1.1.7). Catalysed by diaminopimelate epimerase: AMK43_07685.
7) meso-2,6-Diaminoheptanedioate <=> L-Lysine. meso-2,6-Diaminoheptanedioate <=> L-Lysine + CO2 (R00451, EC 4.1.1.20). Catalysed by diaminopimelate decarboxylase: AMK43_07695.

Reaction sequence 5 (genes listed for only part of it):
1) Phosphoenolpyruvate + D-Erythrose 4-phosphate <=> 2-Dehydro-3-deoxy-D-arabino-heptonate 7-phosphate. Phosphoenolpyruvate + D-Erythrose 4-phosphate + H2O <=> 2-Dehydro-3-deoxy-D-arabino-heptonate 7-phosphate + Orthophosphate (R01826, EC 2.5.1.54). Catalysed by 3-deoxy-7-phosphoheptulonate synthase: AMK43_08430.
2) 2-Dehydro-3-deoxy-D-arabino-heptonate 7-phosphate <=> 3-Dehydroquinate. 2-Dehydro-3-deoxy-D-arabino-heptonate 7-phosphate <=> 3-Dehydroquinate + Orthophosphate (R03083, EC 4.2.3.4). Catalysed by 3-dehydroquinate synthase: AMK43_08415.
3) 3-Dehydroquinate <=> 3-Dehydroshikimate. 3-Dehydroquinate <=> 3-Dehydroshikimate + H2O (R03084, EC 4.2.1.10). Catalysed by 3-dehydroquinate dehydratase II: AMK43_07590.
4) 3-Dehydroshikimate <=> Shikimate. Reaction R02413.
5) Shikimate <=> Shikimate 3-phosphate. ATP + Shikimate <=> ADP + Shikimate 3-phosphate (R02412, EC 2.7.1.71). Catalysed by shikimate kinase: AMK43_07595.
6) Shikimate 3-phosphate <=> 5-O-(1-Carboxyvinyl)-3-phosphoshikimate. Phosphoenolpyruvate + Shikimate 3-phosphate <=> Orthophosphate + 5-O-(1-Carboxyvinyl)-3-phosphoshikimate (R03460, EC 2.5.1.19). Catalysed by 3-phosphoshikimate 1-carboxyvinyltransferase: AMK43_08395.
7) 5-O-(1-Carboxyvinyl)-3-phosphoshikimate <=> Chorismate. 5-O-(1-Carboxyvinyl)-3-phosphoshikimate <=> Chorismate + Orthophosphate (R01714, EC 4.2.3.5). Catalysed by chorismate synthase: AMK43_08390.

Further reactions:
- Acetoacetyl-CoA + Acetyl-CoA <=> (S)-3-Hydroxy-3-methylglutaryl-CoA. (S)-3-Hydroxy-3-methylglutaryl-CoA + CoA <=> Acetyl-CoA + H2O + Acetoacetyl-CoA (R01978, EC 2.3.3.10). Catalysed by hydroxymethylglutaryl-CoA synthase: AMK43_04170.
- (R)-Mevalonate <=> (R)-5-Phosphomevalonate. ATP + (R)-Mevalonate <=> ADP + (R)-5-Phosphomevalonate (R02245, EC 2.7.1.36). Catalysed by mevalonate kinase: AMK43_01930.
- 3-Methyl-2-oxobutanoic acid <=> L-Valine. L-Valine + 2-Oxoglutarate <=> 3-Methyl-2-oxobutanoic acid + L-Glutamate (R01214, EC 2.6.1.42). Catalysed by branched-chain amino acid aminotransferase: AMK43_03455.
- (S)-3-Methyl-2-oxopentanoic acid <=> L-Isoleucine. L-Isoleucine + 2-Oxoglutarate <=> (S)-3-Methyl-2-oxopentanoic acid + L-Glutamate (R02199, EC 2.6.1.42). Catalysed by branched-chain amino acid aminotransferase: AMK43_03455.
- L-Histidinol phosphate <=> L-Histidinol. L-Histidinol phosphate + H2O <=> L-Histidinol + Orthophosphate (R03013, EC 3.1.3.15). Catalysed by histidinol-phosphatase (PHP family): AMK43_04970, AMK43_05090.
- L-Glutamate <=> L-Glutamyl-tRNA(Glu). tRNA(Glu) + L-Glutamate + ATP <=> L-Glutamyl-tRNA(Glu) + Diphosphate + AMP (R05578, EC 6.1.1.17). Catalysed by glutamyl-tRNA synthetase: AMK43_06150.
- 2-Phosphoglycolate <=> Glycolate. 2-Phosphoglycolate + H2O <=> Glycolate + Orthophosphate (R01334, EC 3.1.3.18). Catalysed by phosphoglycolate phosphatase: AMK43_04540.
- Glycine <=> L-Serine. 5,10-Methylenetetrahydrofolate + Glycine + H2O <=> Tetrahydrofolate + L-Serine (R00945, EC 2.1.2.1). Catalysed by glycine hydroxymethyltransferase: glyA (AMK43_07740).
- Glycine <=> Ammonia. Glycine + Tetrahydrofolate + NAD+ <=> 5,10-Methylenetetrahydrofolate + Ammonia + CO2 + NADH + H+ (R01221, EC 1.4.1.27). Catalysed by dihydrolipoyl dehydrogenase: AMK43_02735.
- 5-Amino-6-(1-D-ribitylamino)uracil + L-3,4-Dihydroxybutan-2-one 4-phosphate <=> 6,7-Dimethyl-8-(D-ribityl)lumazine. 5-Amino-6-(1-D-ribitylamino)uracil + L-3,4-Dihydroxybutan-2-one 4-phosphate <=> 6,7-Dimethyl-8-(D-ribityl)lumazine + 2 H2O + Orthophosphate (R04457, EC 2.5.1.78). Catalysed by 6,7-dimethyl-8-ribityllumazine synthase: ribH (AMK43_01025).
- Riboflavin <=> FMN. ATP + Riboflavin <=> ADP + FMN (R00549, EC 2.7.1.26). Catalysed by riboflavin kinase / FMN adenylyltransferase: AMK43_05800.
- FMN <=> FAD. ATP + FMN <=> Diphosphate + FAD (R00161, EC 2.7.7.2). Catalysed by riboflavin kinase / FMN adenylyltransferase: AMK43_05800.
- D-Fructose 6-phosphate <=> D-Mannose 6-phosphate. D-Mannose 6-phosphate <=> D-Fructose 6-phosphate (R00772, EC 5.3.1.8). Catalysed by mannose-6-phosphate isomerase: AMK43_10000.
- D-Mannose 1-phosphate <=> GDP-mannose. GTP + D-Mannose 1-phosphate <=> Diphosphate + GDP-mannose (R00885, EC 2.7.7.13). Catalysed by mannose-1-phosphate guanylyltransferase: AMK43_04835, AMK43_11175.
- Indoleglycerol phosphate <=> Indole. Indoleglycerol phosphate <=> Indole + D-Glyceraldehyde 3-phosphate (R02340, EC 4.2.1.20). Catalysed by tryptophan synthase alpha chain: AMK43_01655; tryptophan synthase beta chain: AMK43_01660.
- (R)-5-Phosphomevalonate <=> (R)-5-Diphosphomevalonate. ATP + (R)-5-Phosphomevalonate <=> ADP + (R)-5-Diphosphomevalonate (R03245, EC 2.7.4.2). Catalysed by phosphomevalonate kinase: AMK43_01940.
- Acetyl-CoA + Oxaloacetate <=> Citrate. Citrate + CoA <=> Acetyl-CoA + H2O + Oxaloacetate (R00351, EC 2.3.3.1). Catalysed by citrate synthase: AMK43_07715.
- Citrate <=> cis-Aconitate. Citrate <=> cis-Aconitate + H2O (R01325, EC 4.2.1.3). Catalysed by aconitate hydratase: AMK43_07725.
- cis-Aconitate <=> Isocitrate. Isocitrate <=> cis-Aconitate + H2O (R01900, EC 4.2.1.3). Catalysed by aconitate hydratase: AMK43_07725.
- D-Glucose 1-phosphate <=> ADP-glucose. ATP + D-Glucose 1-phosphate <=> Diphosphate + ADP-glucose (R00948, EC 2.7.7.27). Catalysed by glucose-1-phosphate adenylyltransferase: AMK43_07575.
- Ammonia <=> L-Glutamine. ATP + L-Glutamate + Ammonia <=> ADP + Orthophosphate + L-Glutamine (R00253, EC 6.3.1.2). Catalysed by glutamine synthetase: AMK43_06835.
- dTDP-4-oxo-6-deoxy-D-glucose <=> dTDP-4-dehydro-beta-L-rhamnose (R06514, EC 5.1.3.13). Catalysed by dTDP-4-dehydrorhamnose 3,5-epimerase: AMK43_10735.
- Chorismate <=> Prephenate (R01715, EC 5.4.99.5). Catalysed by chorismate mutase / prephenate dehydratase: AMK43_07625.
- Prephenate <=> Phenylpyruvate. Prephenate <=> Phenylpyruvate + H2O + CO2 (R01373, EC 4.2.1.51). Catalysed by chorismate mutase / prephenate dehydratase: AMK43_07625.
- Phenylpyruvate <=> L-Phenylalanine. L-Phenylalanine + 2-Oxoglutarate <=> Phenylpyruvate + L-Glutamate (R00694, EC 2.6.1.1). Catalysed by aspartate aminotransferase: AMK43_05715.
- L-Arogenate <=> L-Phenylalanine. L-Arogenate <=> L-Phenylalanine + H2O + CO2 (R00691, EC 4.2.1.51). Catalysed by chorismate mutase / prephenate dehydratase: AMK43_07625.
- Acetyl-CoA <=> Malonyl-CoA. ATP + Acetyl-CoA + HCO3- <=> ADP + Orthophosphate + Malonyl-CoA (R00742, EC 6.4.1.2). Catalysed by acetyl-CoA carboxylase, biotin carboxylase subunit: AMK43_09120.
- Acetaldehyde <=> Acetate. Acetaldehyde + NAD+ + H2O <=> Acetate + NADH + H+ (R00710, EC 1.2.1.3). Catalysed by aldehyde dehydrogenase (NAD+): AMK43_04410.
- L-Aspartate <=> Oxaloacetate. L-Aspartate + 2-Oxoglutarate <=> Oxaloacetate + L-Glutamate (R00355, EC 2.6.1.1). Catalysed by aspartate aminotransferase: AMK43_05715.
- Oxaloacetate <=> Phosphoenolpyruvate. ATP + Oxaloacetate <=> ADP + Phosphoenolpyruvate + CO2 (R00341, EC 4.1.1.49). Catalysed by phosphoenolpyruvate carboxykinase (ATP): AMK43_00100.
- Pyruvate <=> Phosphoenolpyruvate. ATP + Pyruvate <=> ADP + Phosphoenolpyruvate (R00200, EC 2.7.1.40). Catalysed by pyruvate kinase: AMK43_06685.
- Pyruvate <=> Acetyl-CoA. Pyruvate + CoA + NAD+ <=> Acetyl-CoA + CO2 + NADH + H+ (R00209, EC 1.2.1.104). Catalysed by pyruvate dehydrogenase E1 component subunit alpha: AMK43_02720; pyruvate dehydrogenase E1 component subunit beta: AMK43_02725; dihydrolipoyl dehydrogenase: AMK43_02735; pyruvate dehydrogenase E2 component (dihydrolipoyllysine-residue acetyltransferase): AMK43_02730.
- Pyruvate <=> Acetyl-CoA. 2 Reduced ferredoxin + Acetyl-CoA + CO2 + 2 H+ <=> 2 Oxidized ferredoxin + Pyruvate + CoA (R01196, EC 1.2.7.1). Catalysed by pyruvate-ferredoxin/flavodoxin oxidoreductase: AMK43_01155.
- L-Tyrosine <=> 3-(4-Hydroxyphenyl)pyruvate. L-Tyrosine + 2-Oxoglutarate <=> 3-(4-Hydroxyphenyl)pyruvate + L-Glutamate (R00734, EC 2.6.1.1). Catalysed by aspartate aminotransferase: AMK43_05715.
- Dimethylallyl diphosphate <=> tRNA containing 6-isopentenyladenosine. Dimethylallyl diphosphate + tRNA adenine <=> Diphosphate + tRNA containing 6-isopentenyladenosine (R01122, EC 2.5.1.75). Catalysed by tRNA dimethylallyltransferase: AMK43_03005.
- 2-Oxoglutarate <=> Succinyl-CoA. 2-Oxoglutarate + CoA + NAD+ <=> Succinyl-CoA + CO2 + NADH + H+ (R08549, EC 1.2.1.105). Catalysed by dihydrolipoyl dehydrogenase: AMK43_02735.
- L-Glutamate <=> 2-Oxoglutarate. 2 L-Glutamate + NADP+ <=> L-Glutamine + 2-Oxoglutarate + NADPH + H+ (R00114, EC 1.4.1.13). Catalysed by glutamate synthase (NADPH) small chain: AMK43_04810.
- 3-Phospho-D-glycerate <=> 3-Phospho-D-glyceroyl phosphate. ATP + 3-Phospho-D-glycerate <=> ADP + 3-Phospho-D-glyceroyl phosphate (R01512, EC 2.7.2.3). Catalysed by phosphoglycerate kinase: AMK43_10655.
- 3-Phospho-D-glycerate <=> 3-Phosphonooxypyruvate. 3-Phospho-D-glycerate + NAD+ <=> 3-Phosphonooxypyruvate + NADH + H+ (R01513, EC 1.1.1.95). Catalysed by D-3-phosphoglycerate dehydrogenase / 2-oxoglutarate reductase: AMK43_05840.
- L-Serine <=> Pyruvate. L-Serine <=> Pyruvate + Ammonia (R00220, EC 4.3.1.17, 4.3.1.19). Catalysed by L-serine dehydratase: AMK43_04955; threonine dehydratase: AMK43_08115.
- 2-Oxo-5-methylthiopentanoic acid <=> Homomethionine. 2-Oxo-5-methylthiopentanoic acid + L-Amino acid <=> Homomethionine + 2-Oxo acid (R08622, EC 2.6.1.-). Catalysed by branched-chain amino acid aminotransferase: AMK43_03455.
- 2-Phospho-D-glycerate <=> Phosphoenolpyruvate. 2-Phospho-D-glycerate <=> Phosphoenolpyruvate + H2O (R00658, EC 4.2.1.11). Catalysed by enolase 1/2/3: eno (AMK43_01510).
- 2-Phospho-D-glycerate <=> 3-Phospho-D-glycerate (R01518, EC 5.4.2.11, 5.4.2.12). Catalysed by 2,3-bisphosphoglycerate-dependent phosphoglycerate mutase: gpmA (AMK43_00755); 2,3-bisphosphoglycerate-independent phosphoglycerate mutase: AMK43_08860.
- Ammonia <=> Carbamoyl phosphate. ATP + Ammonia + HCO3- <=> ADP + Carbamoyl phosphate + H2O (R00150, EC 2.7.2.2). Catalysed by carbamate kinase: AMK43_05975.
- ATP + Glycerol <=> ADP + sn-Glycerol 3-phosphate (R00847, EC 2.7.1.30). Catalysed by glycerol kinase: glpK (AMK43_09010).
- Links D-Glyceraldehyde and D-Glycerate. D-Glyceraldehyde + NAD+ + H2O <=> D-Glycerate + NADH + H+ (R01752, EC 1.2.1.3). Catalysed by aldehyde dehydrogenase (NAD+): AMK43_04410.
- 1,2-Diacyl-sn-glycerol <=> Phosphatidate. ATP + 1,2-Diacyl-sn-glycerol <=> ADP + Phosphatidate (R02240, EC 2.7.1.107). Catalysed by diacylglycerol kinase (ATP): AMK43_04105.
- L-Glutamate 5-semialdehyde <=> L-Glutamyl 5-phosphate. L-Glutamate 5-semialdehyde + Orthophosphate + NADP+ <=> L-Glutamyl 5-phosphate + NADPH + H+ (R03313, EC 1.2.1.41). Catalysed by glutamate-5-semialdehyde dehydrogenase: proA (AMK43_08705).
- D-Fructose 6-phosphate <=> D-Fructose 1,6-bisphosphate. ATP + D-Fructose 6-phosphate <=> ADP + D-Fructose 1,6-bisphosphate (R00756, EC 2.7.1.11). Catalysed by 6-phosphofructokinase 1: AMK43_06690.
- D-Fructose 1,6-bisphosphate <=> Glycerone phosphate + D-Glyceraldehyde 3-phosphate (R01068, EC 4.1.2.13). Catalysed by fructose-bisphosphate aldolase, class II: AMK43_06795.
- D-Glyceraldehyde 3-phosphate <=> Glycerone phosphate (R01015, EC 5.3.1.1). Catalysed by triosephosphate isomerase (TIM): tpiA (AMK43_02360).
- D-Glyceraldehyde 3-phosphate <=> 3-Phospho-D-glyceroyl phosphate. D-Glyceraldehyde 3-phosphate + Orthophosphate + NAD+ <=> 3-Phospho-D-glyceroyl phosphate + NADH + H+ (R01061, EC 1.2.1.12). Catalysed by glyceraldehyde 3-phosphate dehydrogenase (phosphorylating): AMK43_00235.
- D-Ribose 5-phosphate <=> 5-Phospho-alpha-D-ribose 1-diphosphate. ATP + D-Ribose 5-phosphate <=> AMP + 5-Phospho-alpha-D-ribose 1-diphosphate (R01049, EC 2.7.6.1). Catalysed by ribose-phosphate pyrophosphokinase: AMK43_10725.
- D-Fructose 6-phosphate <=> D-Fructose 1,6-bisphosphate. D-Fructose 1,6-bisphosphate + H2O <=> D-Fructose 6-phosphate + Orthophosphate (R00762, EC 3.1.3.11). Catalysed by fructose-1,6-bisphosphatase III: AMK43_06585.
- 2-Oxoadipate <=> Glutaryl-CoA. 2-Oxoadipate + CoA + NAD+ <=> Glutaryl-CoA + CO2 + NADH + H+ (R01933, EC 1.2.1.-). Catalysed by dihydrolipoyl dehydrogenase: AMK43_02735.
- Indole <=> L-Tryptophan. L-Serine + Indole <=> L-Tryptophan + H2O (R00674, EC 4.2.1.20). Catalysed by tryptophan synthase alpha chain: AMK43_01655; tryptophan synthase beta chain: AMK43_01660.
- Prephenate <=> 3-(4-Hydroxyphenyl)pyruvate. Prephenate + NAD+ <=> 3-(4-Hydroxyphenyl)pyruvate + CO2 + NADH + H+ (R01728, EC 1.3.1.12). Catalysed by prephenate dehydrogenase: AMK43_08425.
- Isocitrate <=> 2-Oxoglutarate. Isocitrate + NAD+ <=> 2-Oxoglutarate + CO2 + NADH + H+ (R00709, EC 1.1.1.41). Catalysed by isocitrate dehydrogenase (NAD+): AMK43_07720.
- D-Glucose 1-phosphate <=> alpha-D-Glucose 6-phosphate (R00959, EC 5.4.2.2). Catalysed by phosphoglucomutase: AMK43_01800, AMK43_11065.
- alpha-D-Glucose 6-phosphate <=> beta-D-Glucose 6-phosphate (R02739, EC 5.3.1.9). Catalysed by glucose-6-phosphate isomerase: AMK43_10715.
- alpha-D-Glucose 6-phosphate <=> beta-D-Fructose 6-phosphate (R02740, EC 5.3.1.9). Catalysed by glucose-6-phosphate isomerase: AMK43_10715.
- alpha-D-Glucose 6-phosphate <=> D-Fructose 6-phosphate (R13199, EC 5.3.1.9). Catalysed by glucose-6-phosphate isomerase: AMK43_10715.
- D-Glucose 1-phosphate <=> D-Glucose 6-phosphate (R08639, EC 5.4.2.2). Catalysed by phosphoglucomutase: AMK43_01800, AMK43_11065.
- D-Glucose 6-phosphate <=> D-Glucose. ATP + D-Glucose <=> ADP + D-Glucose 6-phosphate (R00299, EC 2.7.1.2). Catalysed by glucokinase: AMK43_08235.
- D-Glucose 6-phosphate <=> D-Fructose 6-phosphate (R00771, EC 5.3.1.9). Catalysed by glucose-6-phosphate isomerase: AMK43_10715.
- Starch <=> D-Glucose 1-phosphate. Starch + Orthophosphate <=> Amylose + D-Glucose 1-phosphate (R02111, EC 2.4.1.1). Catalysed by glycogen phosphorylase: AMK43_03575, AMK43_05600; 4-alpha-glucanotransferase: AMK43_03570.
- Starch <=> Maltose + Dextrin. Starch <=> Dextrin + Maltose (R02112, EC 3.2.1.1, 3.2.1.133). Catalysed by alpha-amylase: AMK43_08715; cyclomaltodextrinase / maltogenic alpha-amylase / neopullulanase: AMK43_04580, AMK43_10690.
- Maltodextrin <=> Maltose. Maltodextrin + H2O <=> Maltose (R11262, EC 3.2.1.1, 3.2.1.133). Catalysed by alpha-amylase: AMK43_08715; cyclomaltodextrinase / maltogenic alpha-amylase / neopullulanase: AMK43_04580, AMK43_10690.
- L-Homoserine <=> O-Succinyl-L-homoserine. Succinyl-CoA + L-Homoserine <=> CoA + O-Succinyl-L-homoserine (R01777, EC 2.3.1.46). Catalysed by homoserine O-succinyltransferase/O-acetyltransferase: AMK43_06945.
- L-Threonine <=> Glycine. L-Threonine <=> Glycine + Acetaldehyde (R00751, EC 4.1.2.48). Catalysed by threonine aldolase: AMK43_01260.
- L-Threonine <=> 2-Oxobutanoate. L-Threonine <=> 2-Oxobutanoate + Ammonia (R00996, EC 4.3.1.19). Catalysed by threonine dehydratase: AMK43_08115.
- AMP <=> ADP. ATP + AMP <=> 2 ADP (R00127, EC 2.7.4.3). Catalysed by adenylate kinase: AMK43_01235.
- Xanthosine 5'-phosphate <=> Xanthine. Xanthosine 5'-phosphate + Diphosphate <=> Xanthine + 5-Phospho-alpha-D-ribose 1-diphosphate (R02142, EC 2.4.2.8). Catalysed by hypoxanthine phosphoribosyltransferase: AMK43_06755.
- Xanthosine 5'-phosphate <=> Xanthosine. Xanthosine 5'-phosphate + H2O <=> Xanthosine + Orthophosphate (R02719, EC 3.1.3.5). Catalysed by 5'-nucleotidase / UDP-sugar diphosphatase: AMK43_10635.
- L-Asparagine <=> L-Aspartate. ATP + L-Aspartate + Ammonia <=> AMP + Diphosphate + L-Asparagine (R00483, EC 6.3.1.1). Catalysed by aspartate--ammonia ligase: AMK43_07855.
- L-Asparagine <=> L-Aspartate. L-Asparagine + H2O <=> L-Aspartate + Ammonia (R00485, EC 3.5.1.1). Catalysed by L-asparaginase: AMK43_02325.
- Ethanol <=> Acetaldehyde. Ethanol + NAD+ <=> Acetaldehyde + NADH + H+ (R00754, EC 1.1.1.1). Catalysed by alcohol dehydrogenase, propanol-preferring: adhP (AMK43_07025).
- 5-Phosphoribosylamine <=> 5-Phospho-alpha-D-ribose 1-diphosphate. 5-Phosphoribosylamine + Diphosphate + L-Glutamate <=> L-Glutamine + 5-Phospho-alpha-D-ribose 1-diphosphate + H2O (R01072, EC 2.4.2.14). Catalysed by amidophosphoribosyltransferase: AMK43_06560.
- L-Leucine <=> 4-Methyl-2-oxopentanoate. L-Leucine + 2-Oxoglutarate <=> 4-Methyl-2-oxopentanoate + L-Glutamate (R01090, EC 2.6.1.42). Catalysed by branched-chain amino acid aminotransferase: AMK43_03455.
- Butanoyl-CoA <=> Crotonoyl-CoA. Butanoyl-CoA + NAD+ <=> Crotonoyl-CoA + NADH + H+ (R01171, EC 1.3.1.44). Catalysed by enoyl-[acyl-carrier protein] reductase / trans-2-enoyl-CoA reductase (NAD+): AMK43_04395.
- alpha-D-Glucose <=> beta-D-Glucose (R01602, EC 5.1.3.3). Catalysed by aldose 1-epimerase: AMK43_02025.
- beta-D-Glucose <=> beta-D-Glucose 6-phosphate. ATP + beta-D-Glucose <=> ADP + beta-D-Glucose 6-phosphate (R01600, EC 2.7.1.2). Catalysed by glucokinase: AMK43_08235.
- alpha-D-Glucose <=> alpha-D-Glucose 6-phosphate. ATP + alpha-D-Glucose <=> ADP + alpha-D-Glucose 6-phosphate (R01786, EC 2.7.1.2). Catalysed by glucokinase: AMK43_08235.
- 5-Phosphoribosylamine <=> 5'-Phosphoribosylglycinamide. ATP + 5-Phosphoribosylamine + Glycine <=> ADP + Orthophosphate + 5'-Phosphoribosylglycinamide (R04144, EC 6.3.4.13). Catalysed by phosphoribosylamine---glycine ligase: AMK43_06515.
- 1-(5'-Phosphoribosyl)-5-amino-4-(N-succinocarboxamide)-imidazole <=> 1-(5'-Phosphoribosyl)-5-amino-4-imidazolecarboxamide. 1-(5'-Phosphoribosyl)-5-amino-4-(N-succinocarboxamide)-imidazole <=> Fumarate + 1-(5'-Phosphoribosyl)-5-amino-4-imidazolecarboxamide (R04559, EC 4.3.2.2). Catalysed by adenylosuccinate lyase: AMK43_07535.
- UDP-glucose <=> D-Glucose 1-phosphate. UTP + D-Glucose 1-phosphate <=> Diphosphate + UDP-glucose (R00289, EC 2.7.7.9). Catalysed by UTP--glucose-1-phosphate uridylyltransferase: AMK43_11190.
- D-Fructose <=> D-Fructose 6-phosphate. ATP + D-Fructose <=> ADP + D-Fructose 6-phosphate (R00760, EC 2.7.1.4). Catalysed by fructokinase: AMK43_02650.
- Sucrose <=> D-Fructose. Sucrose + H2O <=> D-Fructose + D-Glucose (R00801, EC 3.2.1.26). Catalysed by beta-fructofuranosidase: AMK43_05620.
- Enzyme N6-(dihydrolipoyl)lysine + NAD+ <=> Enzyme N6-(lipoyl)lysine + NADH + H+ (R07618, EC 1.8.1.4). Catalysed by dihydrolipoyl dehydrogenase: AMK43_02735.
- Sinigrin-6-phosphate + H2O <=> Allyl isothiocyanate + Sulfate + D-Glucose 6-phosphate (R13792, EC 3.2.1.86). Catalysed by 6-phospho-beta-glucosidase: AMK43_01720, AMK43_09990.

Other genes on the map:
- AMK43_02040: pyruvate phosphate dikinase [K01006; EC 2.7.9.1]

Name of this pathway: Biosynthesis of secondary metabolites - Leptotrichia sp. oral taxon 212
KEGG pathway leo01110
Class: Pathway map

Modules complete in this genome:
- Valine/isoleucine biosynthesis, pyruvate => valine / 2-oxobutanoate => isoleucine (M00019)
- Tryptophan biosynthesis, chorismate => tryptophan (M00023)
- Threonine biosynthesis, aspartate => homoserine => threonine (M00018)
- Leucine biosynthesis, 2-oxoisovalerate => 2-oxoisocaproate (M00432)
